Atrazine degradation in Levilactobacillus brevis
Subsystem of Lactobacillus brevis TMW 1.313 (Tjmoutinho/Lactobacillus), a genome-scale metabolic model of Levilactobacillus brevis. It holds 4 reactions and 3 genes.
The model file names no subsystems; reactions are grouped by the subsystem or pathway that their identifiers have in BiGG, VMH, KEGG or MetaCyc, so a group may be only a fragment of its pathway.

1. rxn04779 (rxn04779_c), EC 3.5.4.-
   H2O + H+ + Cyromazine ⇌ NH3 + N-Cyclopropylammeline  (cytosol)
   Genes: 1580__SBML_DOT4SBML_DOT__peg_._1689

2. rxn04780 (rxn04780_c), EC 3.5.4.-
   H2O + H+ + N-Cyclopropylammeline ⇌ NH3 + N-Cyclopropylammelide  (cytosol)
   Genes: 1580__SBML_DOT4SBML_DOT__peg_._1689

3. rxn04781 (rxn04781_c), EC 3.5.4.-
   H2O + H+ + N-Cyclopropylammelide ⇌ Cyanuric acid + Cyclopropylamine  (cytosol)
   Genes: 1580__SBML_DOT4SBML_DOT__peg_._1689

4. biuret amidohydrolase (rxn03849_c), EC 3.5.1.84
   H2O + Biuret ⇌ NH3 + Allophanate  (cytosol)
   Genes: 1580__SBML_DOT4SBML_DOT__peg_._2559 or 1580__SBML_DOT4SBML_DOT__peg_._725

Genes: 1580__SBML_DOT4SBML_DOT__peg_._1689, 1580__SBML_DOT4SBML_DOT__peg_._2559, 1580__SBML_DOT4SBML_DOT__peg_._725